One subsystem of Lactobacillus paracasei strain 275_LPAR (Tjmoutinho/Lactobacillus), a genome-scale metabolic model of Lacticaseibacillus paracasei: 8 reactions and 9 genes.
The model file names no subsystems; reactions are grouped by the subsystem or pathway that their identifiers have in BiGG, VMH, KEGG or MetaCyc, so a group may be only a fragment of its pathway.

- Glucose-1-phosphate + TTP <=> PPi + dTDPglucose in the cytosol. dTTP:alpha-D-glucose-1-phosphate thymidylyltransferase (EC 2.7.7.24), encoded by 1597_._27_._peg_._203.
- dTDPglucose => H2O + dTDP-4-oxo-6-deoxy-D-glucose in the cytosol. dTDPglucose 4,6-hydro-lyase (EC 4.2.1.46), encoded by 1597_._27_._peg_._1886 or 1597_._27_._peg_._205.
- dTDP-4-oxo-6-deoxy-D-glucose <=> dTDP-4-oxo-L-rhamnose in the cytosol. dTDP-4-dehydro-6-deoxy-D-glucose 3,5-epimerase (EC 5.1.3.13), encoded by 1597_._27_._peg_._204.
- NADP + dTDP-rhamnose <=> NADPH + H+ + dTDP-4-oxo-L-rhamnose in the cytosol. dTDP-6-deoxy-L-mannose:NADP+ 4-oxidoreductase (EC 1.1.1.133), encoded by 1597_._27_._peg_._206 or 1597_._27_._peg_._206.
- H2O + Inositol 3-phosphate => Phosphate + L-Inositol in the cytosol. 1D-myo-Inositol 3-phosphate phosphohydrolase (EC 3.1.3.25), encoded by 1597_._27_._peg_._2849.
- NAD + L-Inositol <=> NADH + H+ + 2-Inosose in the cytosol. myo-Inositol:NAD+ 2-oxidoreductase (EC 1.1.1.18), encoded by 1597_._27_._peg_._1524.
- ATP + Streptomycin <=> ADP + Streptomycin 6-phosphate in the cytosol. ATP:streptomycin 6-phosphotransferase (EC 2.7.1.72), encoded by 1597_._27_._peg_._720.
- ATP + D-Glucose <=> ADP + H+ + D-glucose-6-phosphate in the cytosol. ATP:D-glucose 6-phosphotransferase (EC 2.7.1.1, 2.7.1.2), encoded by 1597_._27_._peg_._1208.

Subsystem: Streptomycin biosynthesis